A KEGG organism pathway
Organism: Candidatus Beckwithbacteria bacterium GW2011_GWC1_49_16 (Prokaryotes > Bacteria > Bacteria incertae sedis > Bacteria candidate phyla)
Genes are placed on KEGG's reference pathway by orthology. The organism may not use every step.

[Reaction sequence 1]
Step 1: D-Fructose 6-phosphate <=> D-Mannose 6-phosphate. D-Mannose 6-phosphate <=> D-Fructose 6-phosphate (R00772, EC 5.3.1.8). Catalysed by glucose/mannose-6-phosphate isomerase: UY43_C0001G0523.
Step 2: D-Mannose 6-phosphate <=> D-Mannose 1-phosphate (R01818, EC 5.4.2.8). Catalysed by phosphomannomutase: glmM (UY43_C0001G0524).
Step 3: D-Mannose 1-phosphate => GDP-mannose. GTP + D-Mannose 1-phosphate <=> Diphosphate + GDP-mannose (R00885, EC 2.7.7.13). Catalysed by mannose-1-phosphate guanylyltransferase: UY43_C0001G0760, UY43_C0001G0764; mannose-1-phosphate guanylyltransferase: UY43_C0001G0649.
Step 4: GDP-mannose => GDP-4-dehydro-6-deoxy-D-mannose. GDP-mannose <=> GDP-4-dehydro-6-deoxy-D-mannose + H2O (R00888, EC 4.2.1.47). Catalysed by GDPmannose 4,6-dehydratase: UY43_C0001G0776, UY43_C0001G0777.
Step 5: GDP-4-dehydro-6-deoxy-D-mannose => GDP-4-amino-4,6-dideoxy-alpha-D-mannose. GDP-4-amino-4,6-dideoxy-alpha-D-mannose + 2-Oxoglutarate <=> GDP-4-dehydro-6-deoxy-D-mannose + L-Glutamate (R10460, EC 2.6.1.102). Catalysed by perosamine synthetase: UY43_C0001G0701, UY43_C0001G0710, UY43_C0001G0726.

[Reaction sequence 2]
Step 1: D-Glucose 1-phosphate => dTDP-glucose. dTTP + D-Glucose 1-phosphate <=> Diphosphate + dTDP-glucose (R02328, EC 2.7.7.24). Catalysed by glucose-1-phosphate thymidylyltransferase: UY43_C0001G0799.
Step 2: dTDP-glucose => dTDP-4-oxo-6-deoxy-D-glucose. dTDP-glucose <=> dTDP-4-oxo-6-deoxy-D-glucose + H2O (R06513, EC 4.2.1.46). Catalysed by dTDP-glucose 4,6-dehydratase: UY43_C0001G0786.
Step 3: dTDP-4-oxo-6-deoxy-D-glucose <=> dTDP-4-dehydro-beta-L-rhamnose (R06514, EC 5.1.3.13). Catalysed by dTDP-4-dehydrorhamnose 3,5-epimerase: UY43_C0001G0785.
Step 4: dTDP-4-dehydro-beta-L-rhamnose => dTDP-L-rhamnose. dTDP-L-rhamnose + NADP+ <=> dTDP-4-dehydro-beta-L-rhamnose + NADPH + H+ (R02777, EC 1.1.1.133). Catalysed by dTDP-4-dehydrorhamnose reductase: UY43_C0001G0784.

[Reaction sequence 3]
Step 1: GDP-mannose => GDP-4-dehydro-6-deoxy-D-mannose. Reaction R00888 (UY43_C0001G0776, UY43_C0001G0777), as in step 4 of reaction sequence 1.
Step 2: GDP-4-dehydro-6-deoxy-D-mannose => GDP-6-deoxy-D-mannose. GDP-6-deoxy-D-mannose + NAD+ <=> GDP-4-dehydro-6-deoxy-D-mannose + NADH + H+ (R03397, EC 1.1.1.281). Catalysed by GDP-4-dehydro-6-deoxy-D-mannose reductase: UY43_C0001G0736. Alternatively: GDP-6-deoxy-D-mannose + NADP+ <=> GDP-4-dehydro-6-deoxy-D-mannose + NADPH + H+ (R03399, EC 1.1.1.281). Catalysed by GDP-4-dehydro-6-deoxy-D-mannose reductase: UY43_C0001G0736.

[Reaction sequence 4]
Step 1: UDP-glucose => UDP-glucuronate. UDP-glucose + H2O + 2 NAD+ <=> UDP-glucuronate + 2 NADH + 2 H+ (R00286, EC 1.1.1.22). Catalysed by UDPglucose 6-dehydrogenase: UY43_C0001G0778.
Step 2: UDP-glucuronate <=> UDP-D-galacturonate (R01385, EC 5.1.3.6). Catalysed by UDP-glucuronate 4-epimerase: UY43_C0001G0667.

[Reaction sequence 5 (genes listed for only part of it)]
Step 1: D-Fructose 6-phosphate => D-Glucosamine 6-phosphate. L-Glutamine + D-Fructose 6-phosphate <=> L-Glutamate + D-Glucosamine 6-phosphate (R00768, EC 2.6.1.16). Catalysed by glutamine---fructose-6-phosphate transaminase (isomerizing): UY43_C0001G0621.
Step 2: D-Glucosamine 6-phosphate => alpha-D-Glucosamine 1-phosphate. Reaction R02060. No gene is listed for this step.
Step 3: alpha-D-Glucosamine 1-phosphate => N-Acetyl-alpha-D-glucosamine 1-phosphate. Acetyl-CoA + alpha-D-Glucosamine 1-phosphate <=> CoA + N-Acetyl-alpha-D-glucosamine 1-phosphate (R05332, EC 2.3.1.157). Catalysed by bifunctional UDP-N-acetylglucosamine pyrophosphorylase / glucosamine-1-phosphate N-acetyltransferase: UY43_C0001G0625.
Step 4: N-Acetyl-alpha-D-glucosamine 1-phosphate => UDP-N-acetyl-alpha-D-glucosamine. UTP + N-Acetyl-alpha-D-glucosamine 1-phosphate <=> Diphosphate + UDP-N-acetyl-alpha-D-glucosamine (R00416, EC 2.7.7.23). Catalysed by bifunctional UDP-N-acetylglucosamine pyrophosphorylase / glucosamine-1-phosphate N-acetyltransferase: UY43_C0001G0625.
Step 5: UDP-N-acetyl-alpha-D-glucosamine => UDP-N-acetyl-3-(1-carboxyvinyl)-D-glucosamine. Phosphoenolpyruvate + UDP-N-acetyl-alpha-D-glucosamine <=> UDP-N-acetyl-3-(1-carboxyvinyl)-D-glucosamine + Orthophosphate (R00660, EC 2.5.1.7). Catalysed by UDP-N-acetylglucosamine 1-carboxyvinyltransferase: ine1 (UY43_C0001G0622).
Step 6: UDP-N-acetyl-3-(1-carboxyvinyl)-D-glucosamine => UDP-N-acetylmuramate. UDP-N-acetylmuramate + NAD+ <=> UDP-N-acetyl-3-(1-carboxyvinyl)-D-glucosamine + NADH + H+ (R03191, EC 1.3.1.98). Catalysed by UDP-N-acetylmuramate dehydrogenase: UY43_C0001G0623. Alternatively: UDP-N-acetylmuramate + NADP+ <=> UDP-N-acetyl-3-(1-carboxyvinyl)-D-glucosamine + NADPH + H+ (R03192, EC 1.3.1.98). Catalysed by UDP-N-acetylmuramate dehydrogenase: UY43_C0001G0623.

[Reaction sequence 6 (genes listed for only part of it)]
Step 1: Sedoheptulose 7-phosphate <=> D-glycero-alpha-D-manno-Heptose 7-phosphate (R09769, EC 5.3.1.28). Catalysed by D-sedoheptulose 7-phosphate isomerase: UY43_C0001G0763.
Step 2: D-glycero-alpha-D-manno-Heptose 7-phosphate => D-glycero-alpha-D-manno-Heptose 1,7-bisphosphate. D-glycero-alpha-D-manno-Heptose 7-phosphate + ATP <=> D-glycero-alpha-D-manno-Heptose 1,7-bisphosphate + ADP (R09770, EC 2.7.1.168). Catalysed by D-glycero-alpha-D-manno-heptose-7-phosphate kinase: UY43_C0001G0762.
Step 3: D-glycero-alpha-D-manno-Heptose 1,7-bisphosphate => D-glycero-alpha-D-manno-Heptose 1-phosphate. D-glycero-alpha-D-manno-Heptose 1,7-bisphosphate + H2O <=> D-glycero-alpha-D-manno-Heptose 1-phosphate + Orthophosphate (R09771, EC 3.1.3.83). Catalysed by D-glycero-D-manno-heptose 1,7-bisphosphate phosphatase: UY43_C0001G0761.
Step 4: D-glycero-alpha-D-manno-Heptose 1-phosphate => GDP-D-glycero-alpha-D-manno-heptose. Reaction R09772. No gene is listed for this step.

[Reaction sequence 7 (genes listed for only part of it)]
Step 1: UDP-N,N'-diacetylbacillosamine => 2,4-Diacetamido-2,4,6-trideoxy-D-mannopyranose. UDP-N,N'-diacetylbacillosamine + H2O <=> UDP + 2,4-Diacetamido-2,4,6-trideoxy-D-mannopyranose (R10187, EC 3.2.1.184). Catalysed by GDP/UDP-N,N'-diacetylbacillosamine 2-epimerase (hydrolysing): UY43_C0001G0708.
Step 2: 2,4-Diacetamido-2,4,6-trideoxy-D-mannopyranose => N,N'-Diacetyllegionaminate. Reaction R10304. No gene is listed for this step.
Step 3: N,N'-Diacetyllegionaminate => CMP-N,N'-diacetyllegionaminate. CTP + N,N'-Diacetyllegionaminate <=> CMP-N,N'-diacetyllegionaminate + Diphosphate (R10182, EC 2.7.7.82). Catalysed by CMP-N,N'-diacetyllegionaminic acid synthase: UY43_C0001G0714.

[Further reactions]
Sedoheptulose 7-phosphate <=> D-glycero-beta-D-manno-Heptose 7-phosphate (R05645, EC 5.3.1.28). Catalysed by D-sedoheptulose 7-phosphate isomerase: UY43_C0001G0763.
D-glycero-beta-D-manno-Heptose 1,7-bisphosphate => D-glycero-beta-D-manno-Heptose 1-phosphate. D-glycero-beta-D-manno-Heptose 1,7-bisphosphate + H2O <=> D-glycero-beta-D-manno-Heptose 1-phosphate + Orthophosphate (R05647, EC 3.1.3.82). Catalysed by D-glycero-D-manno-heptose 1,7-bisphosphate phosphatase: UY43_C0001G0761.
CDP-4-dehydro-6-deoxy-D-glucose => CDP-4-dehydro-3,6-dideoxy-D-glucose. CDP-4-dehydro-3,6-dideoxy-D-glucose + NAD+ + H2O <=> CDP-4-dehydro-6-deoxy-D-glucose + NADH + H+ (R03391, EC 1.17.1.1). Catalysed by CDP-4-dehydro-6-deoxyglucose reductase, E3: UY43_C0001G0086.
CDP-4-dehydro-6-deoxy-D-glucose => CDP-4-dehydro-3,6-dideoxy-D-glucose. CDP-4-dehydro-3,6-dideoxy-D-glucose + NADP+ + H2O <=> CDP-4-dehydro-6-deoxy-D-glucose + NADPH + H+ (R03392, EC 1.17.1.1). Catalysed by CDP-4-dehydro-6-deoxyglucose reductase, E3: UY43_C0001G0086.
D-Glucose 1-phosphate => UDP-glucose. UTP + D-Glucose 1-phosphate <=> Diphosphate + UDP-glucose (R00289, EC 2.7.7.9). Catalysed by UTP--glucose-1-phosphate uridylyltransferase: UY43_C0001G0301.
UDP-glucuronate => UDP-D-xylose. UDP-glucuronate <=> UDP-D-xylose + CO2 (R01384, EC 4.1.1.35). Catalysed by UDP-glucuronate decarboxylase: UY43_C0001G0666.
GDP-4-dehydro-6-deoxy-D-mannose => GDP-L-fucose. GDP-L-fucose + NADP+ <=> GDP-4-dehydro-6-deoxy-D-mannose + NADPH + H+ (R05692, EC 1.1.1.271). Catalysed by GDP-L-fucose synthase: wcaG (UY43_C0001G0700).
UDP-glucose <=> UDP-alpha-D-galactose (R00291, EC 5.1.3.2). Catalysed by UDP-glucose 4-epimerase: galE (UY43_C0001G0679), UY43_C0001G0741, UY43_C0001G0864.
alpha-D-Glucose 6-phosphate <=> D-Fructose 6-phosphate (R13199, EC 5.3.1.9). Catalysed by glucose/mannose-6-phosphate isomerase: UY43_C0001G0523.

This pathway is Biosynthesis of nucleotide sugars - Candidatus Beckwithbacteria bacterium GW2011_GWC1_49_16.
KEGG pathway mib01250
Class: Pathway map

[Modules complete in this genome]
dTDP-L-Rha biosynthesis, Glc-1P => dTDP-L-Rha (M00793)
GDP-L-Fuc biosynthesis, GDP-Man => GDP-L-Fuc (M01016)
UDP-GlcA/GalA biosynthesis, UDP-Glc => UDP-GlcA => UDP-GalA (M00999)
GDP-D-Rha4N biosynthesis, Fru-6P => GDP-D-Rha4N (M01006)
GDP-Man biosynthesis, Fru-6P => GDP-Man (M01000)
GDP-D-Rha biosynthesis, GDP-Man => GDP-D-Rha (M01018)
